Pathway: Arginine biosynthesis - Borreliella burgdorferi B31
KEGG pathway bbu00220
Organism: Borreliella burgdorferi B31 (Prokaryotes > Bacteria > Spirochaetota > Borreliella)
Derived from the reference map by orthology, which does not show that the pathway is active here.
Class: Metabolism > Amino acid metabolism

Reactions:
  Carbamoyl phosphate => L-Citrulline. Carbamoyl phosphate + L-Ornithine <=> Orthophosphate + L-Citrulline (R01398, EC 2.1.3.3). Catalysed by ornithine carbamoyltransferase: argF (BB_0842).
  L-Arginine <=> L-Citrulline. L-Arginine + H2O <=> L-Citrulline + Ammonia (R00552, EC 3.5.3.6). Catalysed by arginine deiminase: arcA (BB_0841).
